One subsystem of EMBL GEMs Pseudomonas alcaligenes NEB 585, a genome-scale metabolic model of Pseudomonas alcaligenes NEB 585: 54 reactions and 34 genes.
The model file names no subsystems; reactions are grouped by the subsystem or pathway that their identifiers have in BiGG, VMH, KEGG or MetaCyc, so a group may be only a fragment of its pathway.

reaction | equation | compartment | EC | gene rule | PMID
Acyl-CoA dehydrogenase (butanoyl-CoA) | Butanoyl-CoA + Flavin adenine dinucleotide oxidized <-> Crotonoyl-CoA + Flavin adenine dinucleotide reduced | cytosol | 1.3.99.3 | WP_061903249.1 or WP_061903346.1 or WP_061903722.1 or WP_061904171.1 or WP_061904454.1 | -
3-hydroxyacyl-CoA dehydratase (3-hydroxybutanoyl-CoA) | (S)-3-Hydroxybutanoyl-CoA <-> Crotonoyl-CoA + H2O | cytosol | 4.2.1.55 | WP_061904663.1 or WP_061904729.1 or WP_061905044.1 or WP_061905162.1 | -
Acyl-CoA dehydrogenase (hexanoyl-CoA) | Flavin adenine dinucleotide oxidized + Hexanoyl-CoA (n-C6:0CoA) <-> Flavin adenine dinucleotide reduced + Trans-Hex-2-enoyl-CoA | cytosol | 1.3.99.3 | WP_061903249.1 or WP_061903346.1 or WP_061903722.1 or WP_061904171.1 or WP_061904454.1 | -
3-hydroxyacyl-CoA dehydratase (3-hydroxyhexanoyl-CoA) | (S)-3-Hydroxyhexanoyl-CoA <-> H2O + Trans-Hex-2-enoyl-CoA | cytosol | 4.2.1.74 | WP_021699332.1 or WP_061904663.1 or WP_061904729.1 or WP_061905044.1 or WP_061905162.1 | -
Acyl-CoA dehydrogenase (octanoyl-CoA) | Flavin adenine dinucleotide oxidized + Octanoyl-CoA (n-C8:0CoA) <-> Flavin adenine dinucleotide reduced + Trans-Oct-2-enoyl-CoA | cytosol | 1.3.99.3 | WP_061903249.1 or WP_061903346.1 or WP_061903722.1 or WP_061904171.1 | -
3-hydroxyacyl-CoA dehydratase (3-hydroxyoctanoyl-CoA) | (S)-3-Hydroxyoctanoyl-CoA <-> H2O + Trans-Oct-2-enoyl-CoA | cytosol | 4.2.1.74 | WP_021699332.1 or WP_061904663.1 or WP_061904729.1 or WP_061905044.1 or WP_061905162.1 | -
Acyl-CoA dehydrogenase (dodecanoyl-CoA) | Dodecanoyl-CoA (n-C12:0CoA) + Flavin adenine dinucleotide oxidized -> Trans-Dodec-2-enoyl-CoA + Flavin adenine dinucleotide reduced | cytosol | 1.3.99.3 | WP_061903249.1 or WP_061903346.1 or WP_061903722.1 or WP_061904171.1 | -
3-hydroxyacyl-CoA dehydratase (3-hydroxydodecanoyl-CoA) | (S)-3-Hydroxydodecanoyl-CoA <-> Trans-Dodec-2-enoyl-CoA + H2O | cytosol | 4.2.1.74 | WP_061904663.1 or WP_061904729.1 or WP_061905044.1 or WP_061905162.1 | -
Acyl-CoA dehydrogenase (tetradecanoyl-CoA) | Flavin adenine dinucleotide oxidized + Tetradecanoyl-CoA (n-C14:0CoA) <-> Flavin adenine dinucleotide reduced + Trans-Tetradec-2-enoyl-CoA | cytosol | 1.3.99.3 | WP_061903249.1 or WP_061903346.1 or WP_061903722.1 or WP_061904171.1 | -
3-cis-2-trans-enoyl-CoA isomerase | Tetradecenoyl-CoA (n-C14:1CoA) <-> Trans-Tetradec-2-enoyl-CoA | cytosol | 5.3.3.8 | WP_061904663.1 or WP_061904775.1 or WP_061905044.1 or WP_061905162.1 | -
3-hydroxyacyl-CoA dehydratase (3-hydroxytetradecanoyl-CoA) | (S)-3-Hydroxytetradecanoyl-CoA <-> H2O + Trans-Tetradec-2-enoyl-CoA | cytosol | 4.2.1.74 | WP_021699332.1 or WP_061904663.1 or WP_061904729.1 or WP_061905044.1 or WP_061905162.1 | -
Acyl-CoA dehydrogenase (octadecanoyl-CoA) | Flavin adenine dinucleotide oxidized + Stearoyl-CoA (n-C18:0CoA) <-> Flavin adenine dinucleotide reduced + Trans-Octadec-2-enoyl-CoA | cytosol | - | WP_061903249.1 or WP_061903346.1 or WP_061903722.1 or WP_061904171.1 | -
3-cis-2-trans-enoyl-CoA isomerase | Octadecenoyl-CoA (n-C18:1CoA) <-> Trans-Octadec-2-enoyl-CoA | cytosol | 5.3.3.8 | WP_061904663.1 or WP_061904775.1 or WP_061905044.1 or WP_061905162.1 | -
3-hydroxyacyl-CoA dehydratase (3-hydroxyoctadecanoyl-CoA) | (S)-3-Hydroxyoctadecanoyl-CoA <-> H2O + Trans-Octadec-2-enoyl-CoA | cytosol | 4.2.1.134 | WP_061904663.1 or WP_061905044.1 or WP_061905162.1 | -
3-cis-2-trans-enoyl-CoA isomerase | Hexadecenoyl-CoA (n-C16:1CoA) <-> Trans-Hexadec-2-enoyl-CoA | cytosol | 5.3.3.8 | WP_061904663.1 or WP_061904775.1 or WP_061905044.1 or WP_061905162.1 | -
Acyl-CoA dehydrogenase (hexadecanoyl-CoA) | Flavin adenine dinucleotide oxidized + Palmitoyl-CoA (n-C16:0CoA) <-> Flavin adenine dinucleotide reduced + Trans-Hexadec-2-enoyl-CoA | cytosol | 1.3.99.3 | WP_061903249.1 or WP_061903346.1 or WP_061903722.1 or WP_061904171.1 | -
3-hydroxyacyl-CoA dehydratase (3-hydroxyhexadecanoyl-CoA) | (S)-3-Hydroxyhexadecanoyl-CoA <-> H2O + Trans-Hexadec-2-enoyl-CoA | cytosol | 4.2.1.74 | WP_021699332.1 or WP_061904663.1 or WP_061904729.1 or WP_061905044.1 or WP_061905162.1 | -
Acetyl-CoA C-acetyltransferase | 2 Acetyl-CoA <-> Acetoacetyl-CoA + Coenzyme A | cytosol | 2.3.1.9 | WP_061904567.1 or WP_061904669.1 or WP_061905167.1 or WP_061905740.1 | -
3-hydroxyacyl-CoA dehydrogenase (acetoacetyl-CoA) | Acetoacetyl-CoA + H+ + Nicotinamide adenine dinucleotide - reduced <-> (S)-3-Hydroxybutanoyl-CoA + Nicotinamide adenine dinucleotide | cytosol | 1.1.1.35 | WP_061905162.1 | -
3-hydroxyacyl-CoA dehydrogenase (acetoacetyl-CoA) | (S)-3-Hydroxybutanoyl-CoA + Nicotinamide adenine dinucleotide -> Acetoacetyl-CoA + H+ + Nicotinamide adenine dinucleotide - reduced | cytosol | 1.1.1.35 | WP_061904455.1 or WP_061904729.1 or WP_061904775.1 or WP_061905162.1 | -
3-ketoacyl-CoA thiolase | Acetoacetyl-CoA + Coenzyme A -> 2 Acetyl-CoA | cytosol | 2.3.1.9 | WP_061903652.1 or WP_061904728.1 | -
Acetyl-CoA C-acyltransferase (butanoyl-CoA) (r) | Acetyl-CoA + Butanoyl-CoA <-> 3-Oxohexanoyl-CoA + Coenzyme A | cytosol | 2.3.1.9 | WP_061904567.1 or WP_061904669.1 | -
3-hydroxyacyl-CoA dehydrogenase (3-oxohexanoyl-CoA) | 3-Oxohexanoyl-CoA + H+ + Nicotinamide adenine dinucleotide - reduced <-> (S)-3-Hydroxyhexanoyl-CoA + Nicotinamide adenine dinucleotide | cytosol | 1.1.1.35 | WP_061905162.1 | -
3-hydroxyacyl-CoA dehydrogenase (3-oxohexanoyl-CoA) | (S)-3-Hydroxyhexanoyl-CoA + Nicotinamide adenine dinucleotide -> 3-Oxohexanoyl-CoA + H+ + Nicotinamide adenine dinucleotide - reduced | cytosol | 1.1.1.35 | WP_061904455.1 or WP_061904729.1 or WP_061904775.1 or WP_061905162.1 | -
Acetyl-CoA C-acyltransferase (hexanoyl-CoA) (r) | Acetyl-CoA + Hexanoyl-CoA (n-C6:0CoA) <-> 3-Oxooctanoyl-CoA + Coenzyme A | cytosol | 2.3.1.9 | WP_061904567.1 or WP_061904669.1 | -
3-hydroxyacyl-CoA dehydrogenase (3-oxooctanoyl-CoA) | 3-Oxooctanoyl-CoA + H+ + Nicotinamide adenine dinucleotide - reduced <-> (S)-3-Hydroxyoctanoyl-CoA + Nicotinamide adenine dinucleotide | cytosol | 1.1.1.35 | WP_061905162.1 | -
3-hydroxyacyl-CoA dehydrogenase (3-oxooctanoyl-CoA) | (S)-3-Hydroxyoctanoyl-CoA + Nicotinamide adenine dinucleotide -> 3-Oxooctanoyl-CoA + H+ + Nicotinamide adenine dinucleotide - reduced | cytosol | 1.1.1.35 | WP_061904455.1 or WP_061904729.1 or WP_061904775.1 or WP_061905162.1 | -
Acetyl-CoA C-acyltransferase (octanoyl-CoA) (r) | Acetyl-CoA + Octanoyl-CoA (n-C8:0CoA) <-> 3-Oxodecanoyl-CoA + Coenzyme A | cytosol | 2.3.1.9 | WP_061904567.1 or WP_061904669.1 | -
3-hydroxyacyl-CoA dehydrogenase (3-oxodecanoyl-CoA) | 3-Oxodecanoyl-CoA + H+ + Nicotinamide adenine dinucleotide - reduced <-> (S)-3-Hydroxydecanoyl-CoA + Nicotinamide adenine dinucleotide | cytosol | 1.1.1.35 | WP_061905162.1 | -
3-hydroxyacyl-CoA dehydratase (3-hydroxydecanoyl-CoA) | (S)-3-Hydroxydecanoyl-CoA <-> Trans-Dec-2-enoyl-CoA + H2O | cytosol | 4.2.1.74 | WP_021699332.1 or WP_061904663.1 or WP_061904729.1 or WP_061905044.1 or WP_061905162.1 | -
Acyl-CoA dehydrogenase (decanoyl-CoA) | Decanoyl-CoA (n-C10:0CoA) + Flavin adenine dinucleotide oxidized <-> Trans-Dec-2-enoyl-CoA + Flavin adenine dinucleotide reduced | cytosol | 1.3.99.3 | WP_061903249.1 or WP_061903346.1 or WP_061903722.1 or WP_061904171.1 | -
3-hydroxyacyl-CoA dehydrogenase (3-oxodecanoyl-CoA) | (S)-3-Hydroxydecanoyl-CoA + Nicotinamide adenine dinucleotide -> 3-Oxodecanoyl-CoA + H+ + Nicotinamide adenine dinucleotide - reduced | cytosol | 1.1.1.35 | WP_061904455.1 or WP_061904729.1 or WP_061904775.1 or WP_061905162.1 | -
Acetyl-CoA C-acyltransferase (dodecanoyl-CoA) (r) | Acetyl-CoA + Dodecanoyl-CoA (n-C12:0CoA) <-> 3-Oxotetradecanoyl-CoA + Coenzyme A | cytosol | 2.3.1.9 | WP_061904567.1 or WP_061904669.1 | -
3-hydroxyacyl-CoA dehydrogenase (3-oxotetradecanoyl-CoA) | 3-Oxotetradecanoyl-CoA + H+ + Nicotinamide adenine dinucleotide - reduced <-> (S)-3-Hydroxytetradecanoyl-CoA + Nicotinamide adenine dinucleotide | cytosol | 1.1.1.35 | WP_061905162.1 | -
3-hydroxyacyl-CoA dehydrogenase (3-oxotetradecanoyl-CoA) | (S)-3-Hydroxytetradecanoyl-CoA + Nicotinamide adenine dinucleotide -> 3-Oxotetradecanoyl-CoA + H+ + Nicotinamide adenine dinucleotide - reduced | cytosol | 1.1.1.35 | WP_061904455.1 or WP_061904729.1 or WP_061904775.1 or WP_061905162.1 | -
Acetyl-CoA C-acyltransferase (tetradecanoyl-CoA) (r) | Acetyl-CoA + Tetradecanoyl-CoA (n-C14:0CoA) <-> 3-Oxohexadecanoyl-CoA + Coenzyme A | cytosol | 2.3.1.9 | WP_061904567.1 or WP_061904669.1 | -
3-hydroxyacyl-CoA dehydrogenase (3-oxohexadecanoyl-CoA) | 3-Oxohexadecanoyl-CoA + H+ + Nicotinamide adenine dinucleotide - reduced <-> (S)-3-Hydroxyhexadecanoyl-CoA + Nicotinamide adenine dinucleotide | cytosol | 1.1.1.35 | WP_061905162.1 | -
3-hydroxyacyl-CoA dehydrogenase (3-oxohexadecanoyl-CoA) | (S)-3-Hydroxyhexadecanoyl-CoA + Nicotinamide adenine dinucleotide -> 3-Oxohexadecanoyl-CoA + H+ + Nicotinamide adenine dinucleotide - reduced | cytosol | 1.1.1.35 | WP_061904455.1 or WP_061904729.1 or WP_061904775.1 or WP_061905162.1 | -
Acetyl-CoA acyltransferase (hexadecanoyl-CoA), (r) | 3-Oxooctadecanoyl-CoA + Coenzyme A <-> Acetyl-CoA + Palmitoyl-CoA (n-C16:0CoA) | cytosol | - | WP_061904669.1 | -
Acetyl-CoA carboxylase | Acetyl-CoA + ATP + Bicarbonate -> ADP + H+ + Malonyl-CoA + Phosphate | cytosol | 6.4.1.2 | WP_021701235.1 and WP_021701440.1 and WP_061903510.1 and WP_061903966.1 | -
Malonyl-CoA-ACP transacylase | Acyl carrier protein + Malonyl-CoA <-> Coenzyme A + Malonyl-[acyl-carrier protein] | cytosol | 2.3.1.86 | WP_061904698.1 or WP_061905152.1 or (WP_021700471.1 and WP_061905152.1) | -
Fatty acid biosynthesis (n-C12:0) | Acetoacetyl-ACP + 14 H+ + 4 Malonyl-[acyl-carrier protein] + 10 Nicotinamide adenine dinucleotide phosphate - reduced -> 4 Acyl carrier protein + 4 CO2 + Dodecanoyl-ACP (n-C12:0ACP) + 5 H2O + 10 Nicotinamide adenine dinucleotide phosphate | cytosol | - | (WP_021699589.1 and WP_021702286.1 and WP_061903219.1 and WP_061905150.1) or (WP_021699589.1 and WP_021702286.1 and WP_061905147.1 and WP_061905150.1) | -
Acetyl-CoA ACP transacylase | Acyl carrier protein + Acetyl-CoA <-> Acetyl-ACP + Coenzyme A | cytosol | 2.3.1.86 | WP_061902578.1 or WP_061904507.1 or WP_061904913.1 or WP_082806487.1 or (WP_021700471.1 and WP_061904913.1) | -
Beta-ketoacyl-ACP synthase | Acetyl-ACP + H+ + Malonyl-[acyl-carrier protein] -> Acyl carrier protein + Acetoacetyl-ACP + CO2 | cytosol | 2.3.1.86 | WP_061902578.1 or WP_061903219.1 or WP_061904507.1 or WP_061904913.1 or WP_061905147.1 or WP_082806487.1 | -
Fatty acid biosynthesis (n-C14:0) | Acetoacetyl-ACP + 17 H+ + 5 Malonyl-[acyl-carrier protein] + 12 Nicotinamide adenine dinucleotide phosphate - reduced -> 5 Acyl carrier protein + 5 CO2 + 6 H2O + Myristoyl-ACP (n-C14:0ACP) + 12 Nicotinamide adenine dinucleotide phosphate | cytosol | - | (WP_021699589.1 and WP_021702286.1 and WP_061903219.1 and WP_061905150.1) or (WP_021699589.1 and WP_021702286.1 and WP_061905147.1 and WP_061905150.1) | -
Fatty acid biosynthesis (n-C16:0) | Acetoacetyl-ACP + 20 H+ + 6 Malonyl-[acyl-carrier protein] + 14 Nicotinamide adenine dinucleotide phosphate - reduced -> 6 Acyl carrier protein + 6 CO2 + 7 H2O + 14 Nicotinamide adenine dinucleotide phosphate + Palmitoyl-ACP (n-C16:0ACP) | cytosol | - | (WP_021699589.1 and WP_021702286.1 and WP_061903219.1 and WP_061905150.1) or (WP_021699589.1 and WP_021702286.1 and WP_061905147.1 and WP_061905150.1) | -
3-hydroxy-myristoyl-ACP synthesis | Dodecanoyl-ACP (n-C12:0ACP) + 2 H+ + Malonyl-[acyl-carrier protein] + Nicotinamide adenine dinucleotide phosphate - reduced -> (R)-3-Hydroxytetradecanoyl-[acyl-carrier protein] + Acyl carrier protein + CO2 + Nicotinamide adenine dinucleotide phosphate | cytosol | - | (WP_061903219.1 and WP_061905150.1) or (WP_061905147.1 and WP_061905150.1) | -
Beta-ketoacyl-ACP synthase (2) | Acetyl-CoA + H+ + Malonyl-[acyl-carrier protein] -> Acetoacetyl-ACP + CO2 + Coenzyme A | cytosol | 2.3.1.180 | WP_061904913.1 or WP_082806487.1 | -
Malonyl-ACP decarboxylase | H+ + Malonyl-[acyl-carrier protein] -> Acetyl-ACP + CO2 | cytosol | 4.1.1.87 | WP_061904507.1 or WP_061904913.1 or WP_061905147.1 or WP_082806487.1 | -
Acetyl-CoA C-acyltransferase (decanoyl-CoA) (r) | 3-Oxododecanoyl-CoA + Coenzyme A -> Acetyl-CoA + Decanoyl-CoA (n-C10:0CoA) | cytosol | 2.3.1.9 | WP_061904567.1 or WP_061904669.1 | -
3-hydroxyacyl-CoA dehydrogenase (3-oxododecanoyl-CoA) | 3-Oxododecanoyl-CoA + H+ + Nicotinamide adenine dinucleotide - reduced <-> (S)-3-Hydroxydodecanoyl-CoA + Nicotinamide adenine dinucleotide | cytosol | 1.1.1.35 | WP_061905162.1 | -
3-hydroxyacyl-CoA dehydrogenase (3-oxododecanoyl-CoA) | (S)-3-Hydroxydodecanoyl-CoA + Nicotinamide adenine dinucleotide -> 3-Oxododecanoyl-CoA + H+ + Nicotinamide adenine dinucleotide - reduced | cytosol | 1.1.1.35 | WP_061904455.1 or WP_061904729.1 or WP_061904775.1 or WP_061905162.1 | -
3-hydroxyacyl-CoA dehydrogenase (3-oxooctadecanoyl-CoA), peroxisomal | 3-Oxooctadecanoyl-CoA + H+ + Nicotinamide adenine dinucleotide - reduced <-> (S)-3-Hydroxyoctadecanoyl-CoA + Nicotinamide adenine dinucleotide | cytosol | 1.1.1.35 | WP_061905162.1 | -
3-hydroxyacyl-CoA dehydrogenase (3-oxooctadecanoyl-CoA) | (S)-3-Hydroxyoctadecanoyl-CoA + Nicotinamide adenine dinucleotide -> 3-Oxooctadecanoyl-CoA + H+ + Nicotinamide adenine dinucleotide - reduced | cytosol | 1.1.1.35 | WP_061904775.1 or WP_061905162.1 | -

Subsystem: Membrane Lipid Metabolism